# Cardiolipin Biosynthesis CL(i-13:0/17:0/17:0/24:0) (SMP0224837)

Organism: Homo sapiens
Category: Metabolite Pathway / Metabolic

## Summary
Cardiolipin (CL) is an important component of the inner mitochondrial membrane where it constitutes about 20% of the total lipid composition. It is essential for the optimal function of numerous enzymes that are involved in mitochondrial energy metabolism (Wikipedia). Cardiolipin biosynthesis occurs mainly in the mitochondria, but there also exists an alternative synthesis route for CDP-diacylglycerol that takes place in the endoplasmic reticulum. This second route may supplement this pathway. All membrane-localized enzymes are coloured dark green in the image. First, dihydroxyacetone phosphate (or glycerone phosphate) from glycolysis is used by the cytosolic enzyme glycerol-3-phosphate dehydrogenase [NAD(+)] to synthesize sn-glycerol 3-phosphate. Second, the mitochondrial outer membrane enzyme glycerol-3-phosphate acyltransferase esterifies an acyl-group to the sn-1 position of sn-glycerol 3-phosphate to form 1-acyl-sn-glycerol 3-phosphate (lysophosphatidic acid or LPA). Third, the enzyme 1-acyl-sn-glycerol-3-phosphate acyltransferase converts LPA into phosphatidic acid (PA or 1,2-diacyl-sn-glycerol 3-phosphate) by esterifying an acyl-group to the sn-2 position of the glycerol backbone. PA is then transferred to the inner mitochondrial membrane to continue cardiolipin synthesis. Fourth, magnesium-dependent phosphatidate cytidylyltransferase catalyzes the conversion of PA into CDP-diacylglycerol. Fifth, CDP-diacylglycerol--glycerol-3-phosphate 3-phosphatidyltransferase synthesizes phosphatidylglycerophosphate (PGP). Sixth, phosphatidylglycerophosphatase and protein-tyrosine phosphatase dephosphorylates PGP to form phosphatidylglycerol (PG). Last, cardiolipin synthase catalyzes the synthesis of cardiolipin by transferring a phosphatidyl group from a second CDP-diacylglycerol to PG. It requires a divalent metal cation cofactor.

## References
PMID 16678169, PMID 21173190, PMID 22409430, PMID 18238778, PMID 16460752, PMID 24549054, PMID 7772607, PMID 14702039, PMID 17974005